# Cardiolipin Biosynthesis CL(a-13:0/i-20:0/i-14:0/i-22:0)[rac] (PW498346)

Organism: Homo sapiens
Category: Metabolic

## Summary
Cardiolipin (CL) is an important component of the inner mitochondrial membrane where it constitutes about 20% of the total lipid composition. It is essential for the optimal function of numerous enzymes that are involved in mitochondrial energy metabolism (Wikipedia). Cardiolipin biosynthesis occurs mainly in the mitochondria, but there also exists an alternative synthesis route for CDP-diacylglycerol that takes place in the endoplasmic reticulum. This second route may supplement this pathway. All membrane-localized enzymes are coloured dark green in the image. First, dihydroxyacetone phosphate (or glycerone phosphate) from glycolysis is used by the cytosolic enzyme glycerol-3-phosphate dehydrogenase [NAD(+)] to synthesize sn-glycerol 3-phosphate. Second, the mitochondrial outer membrane enzyme glycerol-3-phosphate acyltransferase esterifies an acyl-group to the sn-1 position of sn-glycerol 3-phosphate to form 1-acyl-sn-glycerol 3-phosphate (lysophosphatidic acid or LPA). Third, the enzyme 1-acyl-sn-glycerol-3-phosphate acyltransferase converts LPA into phosphatidic acid (PA or 1,2-diacyl-sn-glycerol 3-phosphate) by esterifying an acyl-group to the sn-2 position of the glycerol backbone. PA is then transferred to the inner mitochondrial membrane to continue cardiolipin synthesis. Fourth, magnesium-dependent phosphatidate cytidylyltransferase catalyzes the conversion of PA into CDP-diacylglycerol. Fifth, CDP-diacylglycerol--glycerol-3-phosphate 3-phosphatidyltransferase synthesizes phosphatidylglycerophosphate (PGP). Sixth, phosphatidylglycerophosphatase and protein-tyrosine phosphatase dephosphorylates PGP to form phosphatidylglycerol (PG). Last, cardiolipin synthase catalyzes the synthesis of cardiolipin by transferring a phosphatidyl group from a second CDP-diacylglycerol to PG. It requires a divalent metal cation cofactor.

## Reactions among these elements
1. Dihydroxyacetone phosphate + NADH => Glycerol 3-phosphate + NAD; enzyme: Glycerol-3-phosphate dehydrogenase [NAD(+)], cytoplasmic (GPD1)
2. Anteisotridecanoyl-CoA + Glycerol 3-phosphate => Coenzyme A + LysoPA(a-13:0/0:0); enzyme: Glycerol-3-phosphate acyltransferase (GPAM)
3. LysoPA(a-13:0/0:0) + Isoeicosanoyl-CoA => PA(a-13:0/i-20:0) + Coenzyme A; enzyme: 1-Acyl-sn-glycerol-3-phosphate acyltransferase epsilon (AGPAT5)
4. Cytidine triphosphate + PA(a-13:0/i-20:0) => Pyrophosphate + CDP-DG(a-13:0/i-20:0); enzyme: Phosphatidate cytidylyltransferase 2 (CDS2)
5. CDP-DG(a-13:0/i-20:0) + Glycerol 3-phosphate => PGP(a-13:0/i-20:0) + Cytidine monophosphate; enzyme: CDP-diacylglycerol--glycerol-3-phosphate 3-phosphatidyltransferase, mitochondrial (PGS1)

## Proteins
Glycerol-3-phosphate dehydrogenase [NAD(+)], cytoplasmic (GPD1, P21695); 1-Acyl-sn-glycerol-3-phosphate acyltransferase epsilon (AGPAT5, Q9NUQ2); Phosphatidate cytidylyltransferase 2 (CDS2, O95674); CDP-diacylglycerol--glycerol-3-phosphate 3-phosphatidyltransferase, mitochondrial (PGS1, Q32NB8); Phosphatidylglycerophosphatase and protein-tyrosine phosphatase 1 (PTPMT1, Q8WUK0); Cardiolipin synthase (CRLS1, Q9UJA2); Glycerol-3-phosphate acyltransferase

## Genes in the diagram
GPAM

## Metabolites
Anteisotridecanoyl-CoA; CDP-DG(a-13:0/i-20:0); CDP-DG(i-14:0/i-22:0); Coenzyme A; Cytidine monophosphate; Cytidine triphosphate; Dihydroxyacetone phosphate; Glycerol 3-phosphate; Hydrogen Ion; Isoeicosanoyl-CoA; LysoPA(a-13:0/0:0); NAD; NADH; PA(a-13:0/i-20:0); PG(16:0/16:0); PGP(a-13:0/i-20:0); Phosphate; Pyrophosphate; Water

## References
PMID 16678169, PMID 21173190, PMID 22409430